# Lysine degradation - Serratia sp. AS13
KEGG pathway sra00310
Organism: Serratia sp. AS13 (Prokaryotes > Bacteria > Enterobacteria > Serratia)
Projected from a reference pathway through KEGG orthologs, so not all of it need apply to this organism.
Class: Metabolism > Amino acid metabolism

Reactions:
  5-Oxopentanoate <=> Glutarate. 5-Oxopentanoate + NAD+ + H2O <=> Glutarate + NADH + H+ (R02401, EC 1.2.1.20). Catalysed by succinate-semialdehyde dehydrogenase / glutarate-semialdehyde dehydrogenase: SerAS13_1332, SerAS13_2547, SerAS13_3171, SerAS13_4414.
  Crotonoyl-CoA => (S)-3-Hydroxybutanoyl-CoA. (S)-3-Hydroxybutanoyl-CoA <=> Crotonoyl-CoA + H2O (R03026, EC 4.2.1.17). Catalysed by enoyl-CoA hydratase: SerAS13_3151; 3-hydroxyacyl-CoA dehydrogenase / enoyl-CoA hydratase / 3-hydroxybutyryl-CoA epimerase: SerAS13_3571; 3-hydroxyacyl-CoA dehydrogenase / enoyl-CoA hydratase / 3-hydroxybutyryl-CoA epimerase / enoyl-CoA isomerase: SerAS13_0216.
  (S)-3-Hydroxybutanoyl-CoA <=> Acetoacetyl-CoA. (S)-3-Hydroxybutanoyl-CoA + NAD+ <=> Acetoacetyl-CoA + NADH + H+ (R01975, EC 1.1.1.35). Catalysed by 3-hydroxyacyl-CoA dehydrogenase / enoyl-CoA hydratase / 3-hydroxybutyryl-CoA epimerase: SerAS13_3571; 3-hydroxyacyl-CoA dehydrogenase / enoyl-CoA hydratase / 3-hydroxybutyryl-CoA epimerase / enoyl-CoA isomerase: SerAS13_0216.
  L-Lysine <=> D-Lysine (R00460, EC 5.1.1.10). Catalysed by amino-acid racemase: SerAS13_3604.
  Delta1-Piperideine-2-carboxylate => L-Pipecolate. L-Pipecolate + NADP+ <=> Delta1-Piperideine-2-carboxylate + NADPH + H+ (R02203, EC 1.5.1.21). Catalysed by delta1-piperideine-2-carboxylate reductase: SerAS13_1783.
  2-Oxoadipate => (R)-2-Hydroxyglutarate. 2-Oxoadipate + Oxygen <=> (R)-2-Hydroxyglutarate + CO2 (R13011, EC 1.13.11.93). Catalysed by 2-oxoadipate dioxygenase/decarboxylase: SerAS13_1686.
  (R)-2-Hydroxyglutarate <=> 2-Oxoglutarate (R13036, EC 1.1.-.-). Catalysed by (R)-2-hydroxyglutarate dehydrogenase: SerAS13_2119.
  [Dihydrolipoyllysine-residue succinyltransferase] S-glutaryldihydrolipoyllysine => Glutaryl-CoA. Glutaryl-CoA + Enzyme N6-(dihydrolipoyl)lysine <=> CoA + [Dihydrolipoyllysine-residue succinyltransferase] S-glutaryldihydrolipoyllysine (R02571, EC 2.3.1.61). Catalysed by 2-oxoglutarate dehydrogenase E2 component (dihydrolipoamide succinyltransferase): SerAS13_1240.
  Enzyme N6-(dihydrolipoyl)lysine => Enzyme N6-(lipoyl)lysine. Enzyme N6-(dihydrolipoyl)lysine + NAD+ <=> Enzyme N6-(lipoyl)lysine + NADH + H+ (R07618, EC 1.8.1.4). Catalysed by dihydrolipoyl dehydrogenase: SerAS13_3303, SerAS13_4213, SerAS13_4872.
  L-Lysine => Cadaverine. L-Lysine <=> Cadaverine + CO2 (R00462, EC 4.1.1.18). Catalysed by lysine decarboxylase: SerAS13_3963.
